Pathway: Salmonella infection - Salmonella enterica subsp. enterica serovar Enteritidis EC20090135
KEGG pathway sena05132
Organism: Salmonella enterica subsp. enterica serovar Enteritidis EC20090135 (Prokaryotes > Bacteria > Enterobacteria > Salmonella)
Projected from a reference pathway through KEGG orthologs, so not all of it need apply to this organism.
Class: Human Diseases > Infectious disease: bacterial

[Interactions and regulation (reference wiring, genes placed by orthology)]
Key: -> activation, -| inhibition, => induced expression, =| repressed expression, --- binding, -+- dissociation, ..> indirect effect, -/- lost interaction, ... state change.
AU38_20405 [sseK1] -| AU38_09125 [GAPDH]

[Genes]
sopB (AU38_04930): inositol phosphatase [K13085; EC 3.1.3.78]
sifA (AU38_09450): effector protein SifA [K15347]
AU38_04545: pathogenicity island 1 protein SopD2 [K23936]
AU38_13310: effector protein PipB [K15352]
AU38_08505: pathogenicity island 2 effector protein SseF [K15350]
AU38_08500: pathogenicity island 2 effector protein SseG [K15351]
AU38_07345: pathogenicity island 2 effector protein SseJ [K15349]
AU38_11240: E3 ubiquitin--protein ligase [K15353]
AU38_04735: pathogenicity island 2 effector protein SseI [K15354]
AU38_13840: pathogenicity island 1 effector protein SipC [K13286]
AU38_13830: pathogenicity island 1 effector protein SipA [K13284]
AU38_05950: type III secretion protein SopE2 [K13741]
AU38_06085: type III secretion protein SopE2 [K13741]
AU38_13810: pathogenicity island 1 effector protein StpP [K13740]
AU38_05430: flagellin [K02406]
AU38_02385: molecular chaperone HtpG [K04079]
AU38_04915: virulence protein [K23941]
AU38_05900: virulence protein [K23941]
yopJ (AU38_13745): effector protein YopJ [K08598]
AU38_11470: deubiquitinase SseL [K18015; EC 3.4.22.-]
AU38_09125: glyceraldehyde-3-phosphate dehydrogenase [K00134; EC 1.2.1.12]
AU38_20405: non-LEE encoded effector protein NleB [K23944]
trxA (AU38_19205): thioredoxin [K03671]
AU38_13780: type III secretion system protein PrgJ [K22487]
AU38_08495: type III secretion system needle protein SsaG [K03221]
AU38_13785: type III secretion system protein PrgI [K03221]
AU38_13845: pathogenicity island 1 effector protein SipB [K13285]
